Path2Models BMID000000140745: Biosynthesis of ansamycins
Organism: Vibrio cholerae serotype O1 (strain MJ-1236)
1 reaction and 2 genes.
The model assigns no subsystems; reactions are grouped by the KEGG pathway of their KEGG reaction, so a group may be only a fragment of its pathway. Arrows are two-way because the pipeline did not curate directions.

- sedoheptulose 7-phosphate(2-) + 1-deoxy-1-imino-D-erythrose 4-phosphate <-> 3-amino-3-deoxy-D-fructose 6-phosphate + D-ribose 5-phosphate in the intracellular. sedoheptulose-7-phosphate:D-glyceraldehyde-3-phosphate glycolaldehydetransferase (EC 2.2.1.-, 2.2.1.1), encoded by VCD_000697 or VCD_001133.